Cardiolipin Biosynthesis CL(15:0/15:0/i-16:0/23:0) (SMP0204573)

Organism: Homo sapiens
Category: Metabolic

Summary
Cardiolipin (CL) is an important component of the inner mitochondrial membrane where it constitutes about 20% of the total lipid composition. It is essential for the optimal function of numerous enzymes that are involved in mitochondrial energy metabolism (Wikipedia). Cardiolipin biosynthesis occurs mainly in the mitochondria, but there also exists an alternative synthesis route for CDP-diacylglycerol that takes place in the endoplasmic reticulum. This second route may supplement this pathway. All membrane-localized enzymes are coloured dark green in the image. First, dihydroxyacetone phosphate (or glycerone phosphate) from glycolysis is used by the cytosolic enzyme glycerol-3-phosphate dehydrogenase [NAD(+)] to synthesize sn-glycerol 3-phosphate. Second, the mitochondrial outer membrane enzyme glycerol-3-phosphate acyltransferase esterifies an acyl-group to the sn-1 position of sn-glycerol 3-phosphate to form 1-acyl-sn-glycerol 3-phosphate (lysophosphatidic acid or LPA). Third, the enzyme 1-acyl-sn-glycerol-3-phosphate acyltransferase converts LPA into phosphatidic acid (PA or 1,2-diacyl-sn-glycerol 3-phosphate) by esterifying an acyl-group to the sn-2 position of the glycerol backbone. PA is then transferred to the inner mitochondrial membrane to continue cardiolipin synthesis. Fourth, magnesium-dependent phosphatidate cytidylyltransferase catalyzes the conversion of PA into CDP-diacylglycerol. Fifth, CDP-diacylglycerol--glycerol-3-phosphate 3-phosphatidyltransferase synthesizes phosphatidylglycerophosphate (PGP). Sixth, phosphatidylglycerophosphatase and protein-tyrosine phosphatase dephosphorylates PGP to form phosphatidylglycerol (PG). Last, cardiolipin synthase catalyzes the synthesis of cardiolipin by transferring a phosphatidyl group from a second CDP-diacylglycerol to PG. It requires a divalent metal cation cofactor.

References
PMID 16678169, PMID 21173190, PMID 22409430, PMID 16460752, PMID 24549054, PMID 7772607, PMID 14702039, PMID 17974005